One subsystem of Generated by homology with MetaCyc database (JunGeng/Microbiota-D3), a genome-scale metabolic model of Parasutterella excrementihominis YIT 11859: 8 reactions and 8 genes.

reaction | equation | compartment | EC | gene rule | PMID
anhydro-N-acetylmuramoyl-L-alanine amidase;1,6-anhydro-N-acetylmuramoyl-L-alanine amidase | GlcNAc-1,6-anhMurNAc-L-Ala-gamma-D-Glu-DAP-D-Ala + H2O → N-acetyl-beta-D-glucosamine-1,6-anhydro-N-acetyl-beta-D-muramate + L-alanyl-gamma-D-glutamyl-meso-2,6-diaminopimeloyl-D-alanine | system | 3.5.1.28 | ampD [WP_008864351.1] | -
beta-N-acetylhexosaminidase;glcNAc-1,6-anhMurNAcaminidase | N-acetyl-beta-D-glucosamine-1,6-anhydro-N-acetyl-beta-D-muramate + H2O → 1,6-anhydro-N-acetyl-beta-muramate + N-acetyl-beta-D-glucosamine | system | 3.2.1.52 | nagZ [WP_008810977.1] | -
anhydro-N-acetylmuramic acid kinase | ATP + 1,6-anhydro-N-acetyl-beta-muramate + H2O → ADP + N-acetyl-D-muramate 6-phosphate + H+ | system | 2.7.1.170 | WP_118631138.1 | -
N-acetyl-beta-muramate 6-phosphate phosphatase | N-acetyl-D-muramate 6-phosphate + H2O → N-Acetylmuramate + phosphate | system | 3.1.3.105 | HMPREF9439_RS01255 [WP_008810796.1] | -
N-acetyl-D-muramate 1-kinase | ATP + N-Acetylmuramate → ADP + N-acetyl-alpha-D-muramate 1-phosphate + H+ | system | 2.7.1.221 | HMPREF9439_RS11590 [WP_008864994.1] | -
N-acetyl-alpha-D-muramate 1-phosphate uridylyltransferase | N-acetyl-alpha-D-muramate 1-phosphate + H+ + UDP → phosphate + UDP-N-acetyl-alpha-D-muramate | system | 2.7.7.99 | HMPREF9439_RS11585 [WP_008810165.1] | -
UDP-N-acetylmuramate--L-alanyl-gamma-D-glutamyl-meso-2,6-diaminoheptandioate ligase;UDP-N-acetylmuramate:L-alanyl-gamma-D-glutamyl-meso-diaminopimelate ligase | ATP + L-alanyl-gamma-D-glutamyl-meso-diaminopimelate + UDP-N-acetyl-alpha-D-muramate → ADP + H+ + phosphate + UDP-N-acetyl-alpha-D-muramoyl-L-alanyl-gamma-D-glutamyl-meso-2,6-diaminopimelate | system | 6.3.2.45 | mpl [WP_040603373.1] | -
peptidoglycan LD-carboxypeptidase;muramoyltetrapeptide carboxypeptidase;L,D-carboxypeptidase | L-alanyl-gamma-D-glutamyl-meso-2,6-diaminopimeloyl-D-alanine + H2O → D-alanine + L-alanyl-gamma-D-glutamyl-meso-diaminopimelate | system | 3.4.17.13 | HMPREF9439_RS00205 [WP_008863273.1] | -

Genes: HMPREF9439_RS00205, nagZ, ampD, WP_118631138.1, mpl, HMPREF9439_RS11585, HMPREF9439_RS11590, HMPREF9439_RS01255

Subsystem: anhydromuropeptides recycling II